# Cardiolipin Biosynthesis CL(14:0/14:1(9Z)/16:1(9Z)/26:1(9Z)) (PW008593)

Organism: Saccharomyces cerevisiae S288C
Source: YMDB

## Proteins
Probable 1-acyl-sn-glycerol-3-phosphate acyltransferase (SLC1, YDL052C, P33333); Glycerol-3-phosphate O-acyltransferase 1 (GPT1, YBL011W, P32784); Glycerol-3-phosphate O-acyltransferase 2 (GPT2, YKR067W, P36148); Lysophospholipid acyltransferase (ALE1, YOR175C, Q08548); CDP-diacylglycerol--glycerol-3-phosphate 3-phosphatidyltransferase (PGS1, YCL004W, P25578); Phosphatidate cytidylyltransferase (CDS1, YBR029C, P38221); Cardiolipin synthase (CRD1, YDL142C, Q07560); Lipase 5 (TGL5, YOR081C, Q12043); Lipase 4 (TGL4, YKR089C, P36165); Phosphatidylglycerophosphatase GEP4, mitochondrial (GEP4, YHR100C, P38812); Taz1p (N1NWI7); Cld1p (N1P9W4); Mitochondrial distribution and morphology protein 35 (MDM35, YKL053C-A, O60200); Mitochondrial distribution and morphology protein 10 (MDM10, YAL010C, P18409); Maintenance of mitochondrial morphology protein 1 (MMM1, YLL006W, P41800); Mitochondrial distribution and morphology protein 34 (MDM34, YGL219C, P53083); Phosphatidate cytidylyltransferase, mitochondrial (TAM41, YGR046W, P53230); Protein UPS1, mitochondrial (UPS1, YLR193C, Q05776); Lysophosphatidic acid:oleoyl-CoA acyltransferase 1 (LOA1, YPR139C, Q06508); Mitochondrial distribution and morphology protein 12 (MDM12, YOL009C, Q92328)

## Metabolites
Coenzyme A; Glycerol 3-phosphate; Pyrophosphate; LPA(16:0/0:0); Cytidine triphosphate; Palmityl-CoA; Dihydroxyacetone phosphate; Cytidine monophosphate; NADPH; NADP; hexadec-2-enoyl-CoA; palmitoyl-CoA; hydron; water; phosphate; PA(16:0/16:1(9Z)); CL(14:0/14:1(9Z)/16:1(9Z)/26:1(9Z)); 1-MLCL(0:0/14:0/14:1(9Z)/16:1(9Z)); 2-MLCL(14:0/14:1(9Z)/16:1(9Z)/0:0); CDP-DG(14:0/14:1(9Z)); CDP-DG(16:1(9Z)/26:1(9Z)); PA(14:0/14:1(9Z)); PGP(16:0/16:0); PG(16:0/16:0); Glycerone phosphate

## Reactions of these enzymes among the pathway's metabolites
1. PA(14:0/14:1(9Z)) + Hydrogen Ion + Cytidine triphosphate => Pyrophosphate + CDP-DG(14:0/14:1(9Z)); enzyme: Phosphatidate cytidylyltransferase (CDS1), Phosphatidate cytidylyltransferase, mitochondrial (TAM41)
2. CDP-DG(14:0/14:1(9Z)) + Glycerol 3-phosphate => PGP(16:0/16:0) + Hydrogen Ion + Cytidine monophosphate; enzyme: CDP-diacylglycerol--glycerol-3-phosphate 3-phosphatidyltransferase (PGS1)
3. PGP(16:0/16:0) + water => phosphate + PG(16:0/16:0); enzyme: Phosphatidylglycerophosphatase GEP4, mitochondrial (GEP4)
4. PG(16:0/16:0) + CDP-DG(16:1(9Z)/26:1(9Z)) => Cytidine monophosphate + Hydrogen Ion + CL(14:0/14:1(9Z)/16:1(9Z)/26:1(9Z)); enzyme: Cardiolipin synthase (CRD1)
5. CL(14:0/14:1(9Z)/16:1(9Z)/26:1(9Z)) => 1-MLCL(0:0/14:0/14:1(9Z)/16:1(9Z)); enzyme: Cld1p (N1P9W4)
6. 2-MLCL(14:0/14:1(9Z)/16:1(9Z)/0:0) => CL(14:0/14:1(9Z)/16:1(9Z)/26:1(9Z)); enzyme: Taz1p (N1NWI7)